GCA_900106755.1 (dienerlab/2026_strain_course): L-proline biosynthesis I
Organism: an organism or community that the file does not name
3 reactions and 2 genes.

1. ATP:L-glutamate 5-phosphotransferase (rxn00179_c0), EC 2.7.2.11
   ATP + L-Glutamate ⇌ ADP + L-Glutamyl 5-phosphate  (cytosol)
   Genes: FNNN01000009_1_20
   KEGG R00239; MetaNetX MNXR100277

2. L-glutamate-5-semialdehyde:NADP+ 5-oxidoreductase (phosphorylating) (rxn02373_c0), EC 1.2.1.41
   H+ + NADPH + L-Glutamyl 5-phosphate → Phosphate + NADP + L-Glutamate5-semialdehyde  (cytosol)
   Genes: FNNN01000009_1_21
   KEGG R03313; MetaNetX MNXR99896

3. (S)-4-Amino-5-oxopentanoate:NADP+ 5-oxidoreductase (rxn02990_c0), EC 1.2.1.41
   NADPH + L-Glutamyl 1-phosphate → Phosphate + NADP + L-Glutamate1-semialdehyde  (cytosol)
   Genes: FNNN01000009_1_21

Genes: FNNN01000009_1_20, FNNN01000009_1_21